One subsystem of blankName (saracardoso/Metabolic_Models), a genome-scale metabolic model of Homo sapiens: 4034 reactions and 586 genes (part 8 of 21).

- Na+ [extracellular] + threonine [cytosol] + tryptophan [extracellular] → Na+ [cytosol] + threonine [extracellular] + tryptophan [cytosol]. MAR05674, encoded by SLC7A6 or SLC7A5. PMID 14770309, 14770310.
- Na+ [extracellular] + threonine [extracellular] + tyrosine [cytosol] → Na+ [cytosol] + threonine [cytosol] + tyrosine [extracellular]. MAR05789, encoded by SLC7A6. PMID 14770309, 14770310.
- Na+ [extracellular] + threonine [cytosol] + tyrosine [extracellular] → Na+ [cytosol] + threonine [extracellular] + tyrosine [cytosol]. MAR05704, encoded by SLC7A6. PMID 14770309, 14770310.
- Na+ [extracellular] + proline [cytosol] + threonine [extracellular] → Na+ [cytosol] + proline [extracellular] + threonine [cytosol]. MAR05792, encoded by SLC7A6. PMID 14770309, 14770310.
- Na+ [extracellular] + proline [extracellular] + tyrosine [cytosol] → Na+ [cytosol] + proline [cytosol] + tyrosine [extracellular]. MAR05744, encoded by SLC7A6. PMID 14770309, 14770310.
- Na+ [extracellular] + proline [cytosol] + tyrosine [extracellular] → Na+ [cytosol] + proline [extracellular] + tyrosine [cytosol]. MAR05701, encoded by SLC7A6. PMID 14770309, 14770310.
- Na+ [extracellular] + proline [extracellular] + valine [cytosol] → Na+ [cytosol] + proline [cytosol] + valine [extracellular]. MAR05748, encoded by SLC7A6. PMID 14770309, 14770310.
- Na+ [extracellular] + proline [cytosol] + valine [extracellular] → Na+ [cytosol] + proline [extracellular] + valine [cytosol]. MAR05777, encoded by SLC7A6. PMID 14770309, 14770310.
- Na+ [extracellular] + proline [extracellular] + threonine [cytosol] → Na+ [cytosol] + proline [cytosol] + threonine [extracellular]. MAR05749, encoded by SLC7A6. PMID 14770309, 14770310.
- lysine [extracellular] + proline [cytosol] → lysine [cytosol] + proline [extracellular]. MAR05917, encoded by SLC7A9 and SLC7A6 and SLC3A1. PMID 14770309, 14770310. Closed in the default model.
- lysine [cytosol] + Na+ [extracellular] + proline [extracellular] → lysine [extracellular] + Na+ [cytosol] + proline [cytosol]. MAR05877, encoded by SLC7A6. PMID 14770309, 14770310.
- lysine [extracellular] + valine [cytosol] → lysine [cytosol] + valine [extracellular]. MAR05919, encoded by SLC7A9 and SLC7A6 and SLC3A1. PMID 14770309, 14770310. Closed in the default model.
- lysine [cytosol] + Na+ [extracellular] + valine [extracellular] → lysine [extracellular] + Na+ [cytosol] + valine [cytosol]. MAR05887, encoded by SLC7A6. PMID 14770309, 14770310.
- lysine [extracellular] + threonine [cytosol] → lysine [cytosol] + threonine [extracellular]. MAR05920, encoded by SLC7A9 and SLC7A6 and SLC3A1. PMID 14770309, 14770310. Closed in the default model.
- lysine [cytosol] + Na+ [extracellular] + threonine [extracellular] → lysine [extracellular] + Na+ [cytosol] + threonine [cytosol]. MAR05892, encoded by SLC7A6. PMID 14770309, 14770310.
- isoleucine [cytosol] + lysine [extracellular] → isoleucine [extracellular] + lysine [cytosol]. MAR05922, encoded by SLC7A9 and SLC7A6 and SLC3A1. PMID 14770309, 14770310. Closed in the default model.
- isoleucine [extracellular] + lysine [cytosol] + Na+ [extracellular] → isoleucine [cytosol] + lysine [extracellular] + Na+ [cytosol]. MAR05902, encoded by SLC7A6. PMID 14770309, 14770310.
- isoleucine [cytosol] + Na+ [extracellular] + valine [extracellular] → isoleucine [extracellular] + Na+ [cytosol] + valine [cytosol]. MAR05781, encoded by SLC7A6. PMID 14770309, 14770310.
- isoleucine [extracellular] + Na+ [extracellular] + ornithine [cytosol] → isoleucine [cytosol] + Na+ [cytosol] + ornithine [extracellular]. MAR05904, encoded by SLC7A6. PMID 14770309, 14770310.
- isoleucine [cytosol] + Na+ [extracellular] + threonine [extracellular] → isoleucine [extracellular] + Na+ [cytosol] + threonine [cytosol]. MAR05796, encoded by SLC7A6. PMID 14770309, 14770310.
- chloride [extracellular] + isoleucine [extracellular] + 2 Na+ [extracellular] → chloride [cytosol] + isoleucine [cytosol] + 2 Na+ [cytosol]. MAR09594, encoded by SLC6A9 or SLC6A14. Closed in the default model.
- isoleucine [cytosol] + ornithine [extracellular] → isoleucine [extracellular] + ornithine [cytosol]. MAR05954, encoded by SLC7A9 and SLC7A6 and SLC3A1. PMID 14770309, 14770310. Closed in the default model.
- chloride [extracellular] + isoleucine [extracellular] + Na+ [extracellular] → chloride [cytosol] + isoleucine [cytosol] + Na+ [cytosol]. Iso-Leucine Transport by B0At3, encoded by CLTRN and SLC6A18. Closed in the default model.
- isoleucine [cytosol] + H+ [inner mitochondria] → H+ [mitochondria] + isoleucine [mitochondria]. MAR05107, no gene assigned. Closed in the default model.
- isoleucine [cytosol] → isoleucine [mitochondria]. Transport of Isoleucine, Mitochondrial (EC 1.1.1.42), no gene assigned. PMID 11004451. Closed in the default model.
- Na+ [extracellular] + ornithine [cytosol] + tyrosine [extracellular] → Na+ [cytosol] + ornithine [extracellular] + tyrosine [cytosol]. MAR05864, encoded by SLC7A6. PMID 14770309, 14770310.
- ornithine [extracellular] + tryptophan [cytosol] → ornithine [cytosol] + tryptophan [extracellular]. MAR05944, encoded by SLC7A9 and SLC7A6 and SLC3A1. PMID 14770309, 14770310. Closed in the default model.
- Na+ [extracellular] + ornithine [cytosol] + proline [extracellular] → Na+ [cytosol] + ornithine [extracellular] + proline [cytosol]. MAR05879, encoded by SLC7A6. PMID 14770309, 14770310.
- ornithine [extracellular] + phenylalanine [cytosol] → ornithine [cytosol] + phenylalanine [extracellular]. MAR05945, encoded by SLC7A9 and SLC7A6 and SLC3A1. PMID 14770309, 14770310. Closed in the default model.
- Na+ [extracellular] + ornithine [cytosol] + valine [extracellular] → Na+ [cytosol] + ornithine [extracellular] + valine [cytosol]. MAR05889, encoded by SLC7A6. PMID 14770309, 14770310.
- ornithine [extracellular] + tyrosine [cytosol] → ornithine [cytosol] + tyrosine [extracellular]. MAR05946, encoded by SLC7A9 and SLC7A6 and SLC3A1. PMID 14770309, 14770310. Closed in the default model.
- Na+ [extracellular] + ornithine [cytosol] + threonine [extracellular] → Na+ [cytosol] + ornithine [extracellular] + threonine [cytosol]. MAR05894, encoded by SLC7A6. PMID 14770309, 14770310.
- ornithine [extracellular] + proline [cytosol] → ornithine [cytosol] + proline [extracellular]. MAR05949, encoded by SLC7A9 and SLC7A6 and SLC3A1. PMID 14770309, 14770310. Closed in the default model.
- lysine [mitochondria] + ornithine [cytosol] + H+ [inner mitochondria] → H+ [mitochondria] + lysine [cytosol] + ornithine [mitochondria]. MAR06301, encoded by SLC25A15 or SLC25A2. PMID 14598172. Closed in the default model.
- lysine [cytosol] + ornithine [mitochondria] + H+ [inner mitochondria] → H+ [mitochondria] + lysine [mitochondria] + ornithine [cytosol]. MAR06302, encoded by SLC25A15 or SLC25A2. PMID 14598172.
- H+ [cytosol] + lysine [mitochondria] → H+ [mitochondria] + lysine [cytosol]. MAR06321, encoded by SLC25A15 or SLC25A2. PMID 14598172, 8132483. Closed in the default model.
- lysine [cytosol] → lysine [peroxisome]. MAR08016, no gene assigned.
- lysine [cytosol] ⇌ lysine [nucleus]. MAR08918, no gene assigned.
- H+ [cytosol] + ornithine [mitochondria] → H+ [mitochondria] + ornithine [cytosol]. MAR05105, encoded by SLC25A15 or SLC25A2. PMID 14598172, 8132483. Closed in the default model.
- citrulline [cytosol] + ornithine [mitochondria] → citrulline [mitochondria] + ornithine [cytosol]. Mitochondrial Carrier (Mc) Tcdb:2.A.29.19.1, encoded by SLC25A2. PMID 14770309, 14770310. Closed in the default model.
- citrulline [mitochondria] → citrulline [cytosol]. Citrulline Mitochondrial Transport via Proton Antiport (EC 3.2.1.14), encoded by SLC25A15 or SLC25A2. PMID 14598172. Closed in the default model.
- H+ [extracellular] + proline [extracellular] → H+ [cytosol] + proline [cytosol]. MAR06373, encoded by SLC36A1 or SLC36A4 or SLC36A3 or SLC36A2. PMID 12748860. Closed in the default model.
- glutamate [mitochondria] + proline [cytosol] → glutamate [cytosol] + proline [mitochondria]. MAR04963, no gene assigned. PMID 11004451, 8898903. Closed in the default model.
- cystine [extracellular] + glutamate [cytosol] → cystine [cytosol] + glutamate [extracellular]. MAR04931, encoded by SLC7A11 and SLC3A2. PMID 14770309, 14770310.
- glutamate [extracellular] + H+ [extracellular] + K+ [cytosol] + 3 Na+ [extracellular] → glutamate [cytosol] + H+ [cytosol] + K+ [extracellular] + 3 Na+ [cytosol]. MAR04932, encoded by SLC1A3 or SLC1A6 or SLC1A1 or SLC1A2 or SLC1A7. PMID 14530974. Closed in the default model.
- ATP [cytosol] + glutamate [cytosol] + H2O [cytosol] → ADP [cytosol] + glutamate [extracellular] + H+ [cytosol] + Pi [cytosol]. MAR05332, encoded by SLC17A6 or SLC17A7 or SLC17A8. Closed in the default model.
- glutamate [extracellular] + Na+ [extracellular] → glutamate [cytosol] + Na+ [cytosol]. MAR05330, encoded by SLC1A3 or SLC1A6 or SLC1A1 or SLC1A2 or SLC1A7 or SLC6A19 or SLC25A20. PMID 10823827. Closed in the default model.
- aspartate [mitochondria] + glutamate [cytosol] + H+ [inner mitochondria] → aspartate [cytosol] + glutamate [mitochondria] + H+ [mitochondria]. MAR03825, encoded by SLC25A13 or SLC25A12. PMID 14598172, 18406340. Closed in the default model.
- aspartate [cytosol] → aspartate [extracellular]. MAR09737, no gene assigned. Closed in the default model.
- aspartate [extracellular] + Na+ [extracellular] → aspartate [cytosol] + Na+ [cytosol]. MAR05328, encoded by SLC1A3 or SLC1A6 or SLC1A1 or SLC1A2 or SLC25A20. PMID 10823827. Closed in the default model.
- aspartate [extracellular] + H+ [extracellular] + K+ [cytosol] + 3 Na+ [extracellular] → aspartate [cytosol] + H+ [cytosol] + K+ [extracellular] + 3 Na+ [cytosol]. MAR05447, encoded by SLC1A3 or SLC1A6 or SLC1A1 or SLC1A2 or SLC1A7. PMID 14530974. Closed in the default model.
- aspartate [extracellular] + Na+ [extracellular] + proline [cytosol] → aspartate [cytosol] + Na+ [cytosol] + proline [extracellular]. Aspartate Intake by System Asct-1 Transporter, encoded by SLC1A4. PMID 14502423, 11824937.
- 2 Na+ [extracellular] + proline [extracellular] → 2 Na+ [cytosol] + proline [cytosol]. MAR08938, encoded by SLC6A7. Closed in the default model.
- proline [cytosol] + H+ [inner mitochondria] → H+ [mitochondria] + proline [mitochondria]. MAR05125, no gene assigned. PMID 11004451. Closed in the default model.
- proline [mitochondria] + H+ [inner mitochondria] → H+ [mitochondria] + proline [cytosol]. MAR05126, no gene assigned. Closed in the default model.
- H+ [lysosome] + proline [lysosome] ⇌ H+ [cytosol] + proline [cytosol]. Transport of L-Proline   via Proton Symport, Reversible, Lysosomal (EC 1.14.11.2), encoded by SLC36A1. PMID 11390972, 11959859.
- proline [cytosol] → proline [mitochondria]. Transport of L-Proline, Mitochondrial (EC 1.5.99.8), no gene assigned. Closed in the default model.
- glutamate [extracellular] + Na+ [extracellular] + proline [cytosol] → glutamate [cytosol] + Na+ [cytosol] + proline [extracellular]. Glutamate Intake by System Asct-1 Transporter, encoded by SLC1A4. PMID 14502423, 11824937. Closed in the default model.
- 3-sulfinoalanine [mitochondria] + glutamate [cytosol] + H+ [inner mitochondria] → 3-sulfinoalanine [cytosol] + glutamate [mitochondria] + H+ [mitochondria]. MAR03864, encoded by SLC25A13 or SLC25A12. Closed in the default model.
- 3-sulfinoalanine [cytosol] + aspartate [mitochondria] → 3-sulfinoalanine [mitochondria] + aspartate [cytosol]. MAR03863, encoded by SLC25A13 or SLC25A12. Closed in the default model.
- glutamate [cytosol] + H+ [cytosol] → glutamate [mitochondria] + H+ [mitochondria]. MAR05122, encoded by SLC25A22 or SLC25A18. PMID 14598172, 8132483. Closed in the default model.
- glutamate [cytosol] ⇌ glutamate [endoplasmic reticulum]. MAR08888, no gene assigned.
- glutamate [cytosol] + orotate [extracellular] → glutamate [extracellular] + orotate [cytosol]. Orotate-Glutamate Antiport (EC 3.1.1.31), encoded by SLC22A7. Closed in the default model.
- chloride [extracellular] + glutamate [extracellular] + Na+ [extracellular] → chloride [cytosol] + glutamate [cytosol] + Na+ [cytosol]. Glutamate Transport by B0At3, encoded by CLTRN and SLC6A18. Closed in the default model.
- orotate [cytosol] ⇌ orotate [extracellular]. MAR04875, no gene assigned. PMID 7419607.
- H+ [extracellular] + orotate [extracellular] → H+ [cytosol] + orotate [cytosol]. Orotate Transporter, no gene assigned. PMID 21749716. Closed in the default model.
- chloride [extracellular] + Na+ [extracellular] + proline [extracellular] → chloride [cytosol] + Na+ [cytosol] + proline [cytosol]. MAR09617, encoded by SLC6A7. Closed in the default model.
- chloride [extracellular] + 2 Na+ [extracellular] + proline [extracellular] → chloride [cytosol] + 2 Na+ [cytosol] + proline [cytosol]. Transport of L-Proline by the Apical Imino Amino Acid Transporters, encoded by CLTRN and SLC6A20. PMID 19657969, 15632147, 18195088, 18400692. Closed in the default model.
- ornithine [extracellular] + valine [cytosol] → ornithine [cytosol] + valine [extracellular]. MAR05951, encoded by SLC7A9 and SLC7A6 and SLC3A1. PMID 14770309, 14770310. Closed in the default model.
- Na+ [extracellular] + valine [extracellular] → Na+ [cytosol] + valine [cytosol]. MAR05314, encoded by SLC6A15 or SLC6A19 or SLC6A14. PMID 12930836, 17322374. Closed in the default model.
- valine [cytosol] → valine [extracellular]. MAR05089, encoded by (SLC7A8 and SLC3A2) or SLC7A2 or SLC7A5 or SLC36A1 or SLC7A1 or SLC43A1 or SLC7A7 or SLC7A3 or SLC43A2. PMID 12930836, 16288981, 911815, 10049700, 10574970, 11389679, 11557028, 11564694, 12824232, 14574404. Closed in the default model.
- tryptophan [cytosol] + valine [extracellular] → tryptophan [extracellular] + valine [cytosol]. MAR05529, encoded by SLC7A5 or ABCA1. PMID 14770309, 14770310. Closed in the default model.
- Na+ [extracellular] + tryptophan [extracellular] → Na+ [cytosol] + tryptophan [cytosol]. MAR05317, encoded by SLC6A19 or SLC6A14. Closed in the default model.
- tryptophan [cytosol] → tryptophan [extracellular]. MAR05080, encoded by (SLC7A8 and SLC3A2) or SLC7A2 or SLC7A5 or SLC16A10 or SLC36A1 or SLC7A1 or SLC43A1 or SLC7A7 or SLC7A3 or SLC43A2. PMID 12930836, 16288981, 911815, 10049700, 10574970, 11389679, 11557028, 11564694, 12824232, 14574404. Closed in the default model.
- tryptophan [cytosol] + tyrosine [extracellular] ⇌ tryptophan [extracellular] + tyrosine [cytosol]. MAR05524, encoded by SLC7A5. PMID 14770309, 14770310.
- Na+ [extracellular] + tryptophan [extracellular] + tyrosine [cytosol] → Na+ [cytosol] + tryptophan [cytosol] + tyrosine [extracellular]. MAR05668, encoded by SLC7A6 or SLC7A5. PMID 14770309, 14770310.
- Na+ [extracellular] + tryptophan [cytosol] + tyrosine [extracellular] → Na+ [cytosol] + tryptophan [extracellular] + tyrosine [cytosol]. MAR05697, encoded by SLC7A6. PMID 14770309, 14770310.
- Na+ [extracellular] + tryptophan [extracellular] + valine [cytosol] → Na+ [cytosol] + tryptophan [cytosol] + valine [extracellular]. MAR05673, encoded by SLC7A6 or SLC7A5. PMID 14770309, 14770310.
- Na+ [extracellular] + tryptophan [cytosol] + valine [extracellular] → Na+ [cytosol] + tryptophan [extracellular] + valine [cytosol]. MAR05772, encoded by SLC7A6. PMID 14770309, 14770310.
- chloride [extracellular] + 2 Na+ [extracellular] + tryptophan [extracellular] → chloride [cytosol] + 2 Na+ [cytosol] + tryptophan [cytosol]. Transport of L-Tryptophan by Atb0 Transporter, encoded by SLC6A14. PMID 18195088.
- tryptophan [cytosol] + 3-hydroxy-L-kynurenine [extracellular] ⇌ 3-hydroxy-L-kynurenine [cytosol] + tryptophan [extracellular]. Transport of 3-Hydroxy-L-Kynurenine, encoded by SLC7A5.
- chloride [extracellular] + Na+ [extracellular] + tryptophan [extracellular] → chloride [cytosol] + Na+ [cytosol] + tryptophan [cytosol]. Tyrptophan Transport by B0At3, encoded by CLTRN and SLC6A18. Closed in the default model.
- tyrosine [cytosol] + valine [extracellular] ⇌ tyrosine [extracellular] + valine [cytosol]. MAR05546, encoded by SLC7A5. PMID 14770309, 14770310.
- Na+ [extracellular] + tyrosine [extracellular] → Na+ [cytosol] + tyrosine [cytosol]. MAR05318, encoded by SLC6A19 or SLC6A14. Closed in the default model.
- tyrosine [cytosol] → tyrosine [extracellular]. MAR05074, encoded by (SLC7A8 and SLC3A2) or SLC7A2 or SLC7A5 or SLC16A10 or SLC36A1 or SLC7A1 or SLC43A1 or SLC7A7 or SLC7A3 or SLC43A2. PMID 12930836, 16288981, 911815, 10049700, 10574970, 11389679, 11557028, 11564694, 12824232, 14574404. Closed in the default model.
- Na+ [extracellular] + tyrosine [extracellular] + valine [cytosol] → Na+ [cytosol] + tyrosine [cytosol] + valine [extracellular]. MAR05703, encoded by SLC7A6. PMID 14770309, 14770310.
- Na+ [extracellular] + tyrosine [cytosol] + valine [extracellular] → Na+ [cytosol] + tyrosine [extracellular] + valine [cytosol]. MAR05774, encoded by SLC7A6. PMID 14770309, 14770310.
- chloride [extracellular] + 2 Na+ [extracellular] + tyrosine [extracellular] → chloride [cytosol] + 2 Na+ [cytosol] + tyrosine [cytosol]. Transport of L-Tyrosine by Atb0 Transporter, encoded by SLC6A14. PMID 18195088.
- tyrosine [cytosol] + H+ [inner mitochondria] → H+ [mitochondria] + tyrosine [mitochondria]. MAR05099, no gene assigned. PMID 12930836, 16288981, 911815, 10049700, 10574970, 11389679, 11557028, 11564694, 12824232, 14574404. Closed in the default model.
- tyrosine [cytosol] → tyrosine [mitochondria]. Vesicular Transport, no gene assigned. PMID 10049700, 10574970, 11389679, 11557028, 11564694, 12824232, 12930836, 14574404, 16288981, 911815. Closed in the default model.
- chloride [extracellular] + Na+ [extracellular] + tyrosine [extracellular] → chloride [cytosol] + Na+ [cytosol] + tyrosine [cytosol]. Tyrosine Transport by B0At3, encoded by CLTRN and SLC6A18. Closed in the default model.
- Na+ [extracellular] + threonine [extracellular] + valine [cytosol] → Na+ [cytosol] + threonine [cytosol] + valine [extracellular]. MAR05794, encoded by SLC7A6. PMID 14770309, 14770310.
- Na+ [extracellular] + threonine [cytosol] + valine [extracellular] → Na+ [cytosol] + threonine [extracellular] + valine [cytosol]. MAR05779, encoded by SLC7A6. PMID 14770309, 14770310.
- chloride [extracellular] + 2 Na+ [extracellular] + threonine [extracellular] → chloride [cytosol] + 2 Na+ [cytosol] + threonine [cytosol]. Transport of L-Threonine by Atb0 Transporter, encoded by SLC6A14. PMID 18195088.
- ornithine [extracellular] + threonine [cytosol] → ornithine [cytosol] + threonine [extracellular]. MAR05952, encoded by SLC7A9 and SLC7A6 and SLC3A1. PMID 14770309, 14770310. Closed in the default model.
- threonine [cytosol] → threonine [mitochondria]. MAR05117, no gene assigned. PMID 911815, 12930836, 16288981. Closed in the default model.
- valine [cytosol] + H+ [inner mitochondria] → H+ [mitochondria] + valine [mitochondria]. MAR05118, no gene assigned. Closed in the default model.
- valine [cytosol] → valine [mitochondria]. Valine Reversible Mitochondrial Transport, no gene assigned. PMID 11004451. Closed in the default model.
- chloride [extracellular] + 2 Na+ [extracellular] + valine [extracellular] → chloride [cytosol] + 2 Na+ [cytosol] + valine [cytosol]. MAR09598, encoded by SLC6A9 or SLC6A14. Closed in the default model.
- chloride [extracellular] + Na+ [extracellular] + valine [extracellular] → chloride [cytosol] + Na+ [cytosol] + valine [cytosol]. Valine Transport by B0At3, encoded by CLTRN and SLC6A18. Closed in the default model.
- lysine [extracellular] + Na+ [extracellular] → lysine [cytosol] + Na+ [cytosol]. MAR08917, encoded by SLC22A5 or SLC6A14. Closed in the default model.
- chloride [extracellular] + lysine [extracellular] + 2 Na+ [extracellular] → chloride [cytosol] + lysine [cytosol] + 2 Na+ [cytosol]. MAR09596, encoded by SLC6A9 or SLC6A14. Closed in the default model.
- phenylalanine [cytosol] + H+ [inner mitochondria] → H+ [mitochondria] + phenylalanine [mitochondria]. MAR05115, no gene assigned.
- phenylalanine [mitochondria] + H+ [inner mitochondria] → H+ [mitochondria] + phenylalanine [cytosol]. MAR05116, no gene assigned. Closed in the default model.
- phenylalanine [cytosol] + kynurenine [extracellular] → kynurenine [cytosol] + phenylalanine [extracellular]. Transport of L-Kynurenine, encoded by SLC7A8. Closed in the default model.
- histidine [cytosol] + H+ [inner mitochondria] → H+ [mitochondria] + histidine [mitochondria]. MAR06325, encoded by SLC25A2. Closed in the default model.
- histidine [mitochondria] + H+ [inner mitochondria] → H+ [mitochondria] + histidine [cytosol]. MAR06326, encoded by SLC25A2. PMID 14598172, 8132483. Closed in the default model.
- H+ [cytosol] + histidine [extracellular] + Na+ [extracellular] → H+ [extracellular] + histidine [cytosol] + Na+ [cytosol]. MAR06384, encoded by SLC38A5 or SLC38A2 or SLC6A14. PMID 12845534.
- chloride [extracellular] + histidine [extracellular] + 2 Na+ [extracellular] → chloride [cytosol] + histidine [cytosol] + 2 Na+ [cytosol]. MAR09593, encoded by SLC6A9 or SLC6A14. Closed in the default model.
- sarcosine [cytosol] ⇌ sarcosine [extracellular]. MAR04982, no gene assigned. PMID 11004451, 4684694, 5096515, 7388024.
- sarcosine [cytosol] ⇌ sarcosine [mitochondria]. MAR08731, no gene assigned.
- sarcosine [cytosol] → sarcosine [peroxisome]. MAR03850, no gene assigned. Closed in the default model.
- glutamine [cytosol] + H+ [inner mitochondria] → glutamine [mitochondria] + H+ [mitochondria]. MAR05101, no gene assigned. PMID 11004451, 2015813. Closed in the default model.
- glutamine [mitochondria] + H+ [inner mitochondria] → glutamine [cytosol] + H+ [mitochondria]. MAR05102, no gene assigned. Closed in the default model.
- glutamine [cytosol] → glutamine [mitochondria]. L-Glutamine Transport via Electroneutral Transporter, no gene assigned.
- glutamine [extracellular] + H+ [cytosol] + Na+ [extracellular] → glutamine [cytosol] + H+ [extracellular] + Na+ [cytosol]. MAR06380, encoded by SLC38A5 or SLC38A1 or SLC38A2 or SLC38A4 or SLC6A14. PMID 12845534.
- chloride [extracellular] + glutamine [extracellular] + 2 Na+ [extracellular] → chloride [cytosol] + glutamine [cytosol] + 2 Na+ [cytosol]. Transport of L-Glutamine by Atb0 Transporter, encoded by SLC6A14. PMID 18195088.
- chloride [extracellular] + glutamine [extracellular] + Na+ [extracellular] → chloride [cytosol] + glutamine [cytosol] + Na+ [cytosol]. Glutamine Transport by B0At3, encoded by CLTRN and SLC6A18. Closed in the default model.
- cysteine [extracellular] + Na+ [extracellular] → cysteine [cytosol] + Na+ [cytosol]. MAR06377, encoded by SLC6A15 or SLC1A5 or SLC1A4 or SLC38A4 or SLC6A19 or SLC6A14. PMID 12845534, 10823827, 11452978, 15632147. Closed in the default model.
- chloride [extracellular] + cysteine [extracellular] + 2 Na+ [extracellular] → chloride [cytosol] + cysteine [cytosol] + 2 Na+ [cytosol]. MAR09599, encoded by SLC6A9 or SLC6A14. Closed in the default model.
- chloride [extracellular] + cysteine [extracellular] + Na+ [extracellular] → chloride [cytosol] + cysteine [cytosol] + Na+ [cytosol]. Cysteine Transport by B0At3, encoded by CLTRN and SLC6A18. Closed in the default model.
- putrescine [extracellular] → putrescine [cytosol]. Diffusion of Putriscine into the Endothelial Cells, no gene assigned. PMID 9505881, 11564949. Closed in the default model.
- putrescine [cytosol] → putrescine [mitochondria]. MAR04959, no gene assigned. PMID 1526979. Closed in the default model.
- alanine [extracellular] + Na+ [extracellular] + trans-4-hydroxy-L-proline [cytosol] → alanine [cytosol] + Na+ [cytosol] + trans-4-hydroxy-L-proline [extracellular]. Transport of Hydroxy-Proline, encoded by SLC1A4. PMID 14502423, 17475673.
- chloride [extracellular] + 2 Na+ [extracellular] + trans-4-hydroxy-L-proline [extracellular] → chloride [cytosol] + 2 Na+ [cytosol] + trans-4-hydroxy-L-proline [cytosol]. Transport of L-Oh-Proline by the Apical Imino Amino Acid Transporters in Kidney And Intestine, encoded by CLTRN and SLC6A20. PMID 19657969, 15632147, 18195088, 18400692, 19184091. Closed in the default model.
- trans-4-hydroxy-L-proline [extracellular] → trans-4-hydroxy-L-proline [mitochondria]. Transport of Trans-4-Hydroxy-L-Proline, no gene assigned. Closed in the default model.
- alanine [extracellular] + chloride [extracellular] + Na+ [extracellular] → alanine [cytosol] + chloride [cytosol] + Na+ [cytosol]. Alanine Transport by B0At3, encoded by CLTRN and SLC6A18. Closed in the default model.
- beta-alanine [extracellular] + chloride [extracellular] + 2 Na+ [extracellular] → beta-alanine [cytosol] + chloride [cytosol] + 2 Na+ [cytosol]. MAR09601, encoded by SLC6A6 or SLC6A9 or SLC6A14. Closed in the default model.
- ATP [cytosol] + 3 beta-alanine [cytosol] + H2O [cytosol] → ADP [cytosol] + 3 beta-alanine [extracellular] + H+ [cytosol] + Pi [cytosol]. MAR07736, encoded by SLC32A1.
- beta-alanine [extracellular] → beta-alanine [cytosol]. MAR04952, no gene assigned. PMID 10721894, 11787643, 12269802, 12504794, 16955229, 17401668, 18599538, 3132542, 487087, 551321, 6418146, 7731061, 8010975, 8382624, 8654117, 8899554, 911815, 917262. Closed in the default model.
- beta-alanine [cytosol] → beta-alanine [mitochondria]. MAR04953, no gene assigned. PMID 10721894, 11787643, 12269802, 12504794, 16955229, 17401668, 18599538, 3132542, 487087, 551321, 6418146, 7731061, 8010975, 8382624, 8654117, 8899554, 911815, 917262. Closed in the default model.
- ATP [cytosol] + beta-alanine [cytosol] + H2O [cytosol] → ADP [cytosol] + beta-alanine [extracellular] + H+ [cytosol] + Pi [cytosol]. B-Alanine Secretion via Secretory Vesicle (ATP Driven) (EC 2.3.1.65), encoded by SLC32A1. PMID 12750892, 15383652. Closed in the default model.
- beta-alanine [extracellular] + 2 chloride [extracellular] + 3 Na+ [extracellular] → beta-alanine [cytosol] + 2 chloride [cytosol] + 3 Na+ [cytosol]. MAR09602, encoded by SLC6A12. Closed in the default model.
- beta-alanine [extracellular] + H+ [extracellular] → beta-alanine [cytosol] + H+ [cytosol]. Transport of Beta Alanine by Pat1 in Renal And Intestinal Cells, encoded by SLC36A1. PMID 17123464, 18400692, 11390972, 15345686, 18195088. Closed in the default model.
- betaine [extracellular] + 2 chloride [extracellular] + 3 Na+ [extracellular] → betaine [cytosol] + 2 chloride [cytosol] + 3 Na+ [cytosol]. MAR09603, encoded by SLC6A12. Closed in the default model.
- 4-aminobutyrate [extracellular] + 2 chloride [extracellular] + 3 Na+ [extracellular] → 4-aminobutyrate [cytosol] + 2 chloride [cytosol] + 3 Na+ [cytosol]. MAR09604, encoded by SLC6A12. Closed in the default model.
- 3 4-aminobutyrate [cytosol] + ATP [cytosol] + H2O [cytosol] → 3 4-aminobutyrate [extracellular] + ADP [cytosol] + H+ [cytosol] + Pi [cytosol]. MAR07738, encoded by SLC32A1.
- 4-aminobutyrate [extracellular] + 2 Na+ [extracellular] → 4-aminobutyrate [cytosol] + 2 Na+ [cytosol]. MAR04691, encoded by SLC6A13 or SLC6A12 or SLC6A11 or SLC6A1. Closed in the default model.
- 4-aminobutyrate [cytosol] ⇌ 4-aminobutyrate [mitochondria]. MAR04692, no gene assigned.
- 4-aminobutyrate [cytosol] + ATP [cytosol] + H2O [cytosol] → 4-aminobutyrate [extracellular] + ADP [cytosol] + H+ [cytosol] + Pi [cytosol]. GABA Secretion via Secretory Vesicle (ATP Driven), encoded by SLC32A1. PMID 12750892, 15383652. Closed in the default model.
- 4-aminobutyrate [extracellular] + H+ [extracellular] → 4-aminobutyrate [cytosol] + H+ [cytosol]. MAR08354, encoded by SLC36A1. Closed in the default model.
- 4-aminobutyrate [extracellular] + chloride [extracellular] + 2 Na+ [extracellular] → 4-aminobutyrate [cytosol] + chloride [cytosol] + 2 Na+ [cytosol]. MAR09613, encoded by SLC6A13 or SLC6A11 or SLC6A1. Closed in the default model.
- 4-aminobutyrate [extracellular] + chloride [extracellular] + Na+ [extracellular] → 4-aminobutyrate [cytosol] + chloride [cytosol] + Na+ [cytosol]. GABA Transport by Bgt, encoded by SLC6A12. Closed in the default model.
- chloride [extracellular] + choline [extracellular] + Na+ [extracellular] → chloride [cytosol] + choline [cytosol] + Na+ [cytosol]. MAR09620, encoded by SLC5A7. Closed in the default model.
- choline [cytosol] ⇌ choline [extracellular]. MAR04954, encoded by SLC44A1 or SLC22A2 or SLC44A2 or SLC44A5 or SLC44A3 or SLC22A1 or SLC22A5 or SLC44A4. PMID 16636297, 18632827, 8707261.
- choline [extracellular] + Na+ [extracellular] → choline [cytosol] + Na+ [cytosol]. MAR07734, encoded by SLC5A7. Closed in the default model.
- choline [cytosol] ⇌ choline [mitochondria]. MAR08657, no gene assigned.
- choline [cytosol] → choline [nucleus]. MAR08361, no gene assigned. Closed in the default model.
- choline [cytosol] → choline [Golgi apparatus]. MAR08524, no gene assigned. Closed in the default model.
- choline [cytosol] → choline [endoplasmic reticulum]. MAR08526, no gene assigned. Closed in the default model.
- 2 chloride [extracellular] + H2O [cytosol] → 2 chloride [cytosol] + H2O [extracellular]. Chloride Transport via Hydroxide Antiport (2:1) (EC 2.7.3.2), encoded by SLC26A6. PMID 12759755. Closed in the default model.
- chloride [extracellular] + Na+ [extracellular] + taurine [extracellular] → chloride [cytosol] + Na+ [cytosol] + taurine [cytosol]. Neurotransmitter:Sodium Symporter (Nss) Tcdb:2.A.22.3.3 (EC 2.3.1.86), encoded by SLC6A6. PMID 12719981.
- taurine [cytosol] ⇌ taurine [peroxisome]. MAR04986, encoded by SLC6A6.
- Na+ [cytosol] + taurine [cytosol] ⇌ Na+ [peroxisome] + taurine [peroxisome]. MAR05452, encoded by SLC6A6.
- taurine [cytosol] → taurine [extracellular]. Secretion of Taurine, no gene assigned. PMID 14992263.
- 2 Na+ [extracellular] + taurine [extracellular] → 2 Na+ [cytosol] + taurine [cytosol]. MAR05451, encoded by SLC6A6.
- H+ [extracellular] + taurine [extracellular] → H+ [cytosol] + taurine [cytosol]. Transport of Taurine by Pat1, encoded by SLC36A1. PMID 19074966, 18195088, 18400692, 15345686, 17123464, 11416204. Closed in the default model.
- chloride [extracellular] + 2 Na+ [extracellular] + guanidinoacetate [extracellular] → chloride [cytosol] + guanidinoacetate [cytosol] + 2 Na+ [cytosol]. Transport of Guanidinoacetic Acid, no gene assigned. Closed in the default model.
- guanidinoacetate [extracellular] ⇌ guanidinoacetate [cytosol]. Transport of Guanidinoacetic Acid, no gene assigned.
- chloride [extracellular] + 2 Na+ [extracellular] + 3-ureidopropionate [extracellular] → 3-ureidopropionate [cytosol] + chloride [cytosol] + 2 Na+ [cytosol]. Transport of 3-Ureidopropionate, no gene assigned. Closed in the default model.
- L-cysteate [cytosol] → L-cysteate [mitochondria]. Transport of L-Cysteate, Diffusion, no gene assigned.
- acetoacetate [cytosol] + H+ [cytosol] → acetoacetate [mitochondria] + H+ [mitochondria]. MAR04977, encoded by SLC16A1. PMID 12739169, 18305372. Closed in the default model.
- acetoacetate [cytosol] → acetoacetate [peroxisome]. Acetoacetate Intracellular Transport Unknown Mechanism (EC 2.3.1.16), no gene assigned. Closed in the default model.
- Na+ [extracellular] + pyruvate [extracellular] → Na+ [cytosol] + pyruvate [cytosol]. Pyruvate Transport by Smct1, encoded by SLC5A8. Closed in the default model.
- (R)-3-hydroxybutanoate [cytosol] + H+ [cytosol] → (R)-3-hydroxybutanoate [mitochondria] + H+ [mitochondria]. MAR05016, encoded by SLC16A1. PMID 12739169, 18305372.
- (R)-3-hydroxybutanoate [mitochondria] + H+ [inner mitochondria] → (R)-3-hydroxybutanoate [cytosol] + H+ [mitochondria]. MAR05015, no gene assigned. Closed in the default model.
- ATP [cytosol] + GSH [cytosol] + H2O [cytosol] → ADP [cytosol] + GSH [extracellular] + H+ [cytosol] + Pi [cytosol]. MAR05442, encoded by ABCC5. Closed in the default model.
- GSH [cytosol] + Pi [mitochondria] → GSH [mitochondria] + Pi [cytosol]. MAR04940, encoded by SLC25A10. PMID 15845418, 16600197, 9639574. Closed in the default model.
- GSH [cytosol] → GSH [peroxisome]. MAR09014, no gene assigned.
- GSH [cytosol] ⇌ GSH [endoplasmic reticulum]. MAR01035, no gene assigned.
- GSH [cytosol] → GSH [extracellular]. Utilized Transport (EC 1.8.1.9), no gene assigned. PMID 15845416. Closed in the default model.
- cholate [extracellular] + 2 Na+ [extracellular] → cholate [cytosol] + 2 Na+ [cytosol]. MAR08660, encoded by SLC10A1 or SLC10A2. Closed in the default model.
- cholate [mitochondria] → cholate [cytosol]. MAR01666 (EC 6.2.1.7), encoded by SLC27A5 or SLC27A2. PMID 12543708.
- 5beta-cholestane-3alpha,7alpha-diol [cytosol] → 5beta-cholestane-3alpha,7alpha-diol [mitochondria]. MAR01679, no gene assigned. PMID 12543708. Closed in the default model.
- 3alpha,7alpha-dihydroxy-5beta-cholestanate [cytosol] → 3alpha,7alpha-dihydroxy-5beta-cholestanate [mitochondria]. MAR01694 (EC 2.3.1.176, 2.3.1.16), encoded by ACAA1 or HADHB or MYO5B or ACAA2. PMID 12543708. Closed in the default model.
- 3alpha,7alpha-dihydroxy-5beta-cholestanate [mitochondria] → 3alpha,7alpha-dihydroxy-5beta-cholestanate [peroxisome]. Lipid, Flip-Flop Intracellular Transport (EC 4.1.1.34), no gene assigned. PMID 12840657. Closed in the default model.
- 3alpha,7alpha-dihydroxy-5beta-cholestanate [cytosol] → 3alpha,7alpha-dihydroxy-5beta-cholestanate [endoplasmic reticulum]. MAR01695, no gene assigned. PMID 12543708. Closed in the default model.
- 3alpha,7alpha-dihydroxy-5beta-cholestanate [cytosol] + ATP [cytosol] + H2O [cytosol] → 3alpha,7alpha-dihydroxy-5beta-cholestanate [peroxisome] + ADP [cytosol] + H+ [cytosol] + Pi [cytosol]. MAR01696, encoded by ABCD3. PMID 17173541.
- 25(R)DHCA-CoA [cytosol] ⇌ 25(R)DHCA-CoA [peroxisome]. MAR01701, no gene assigned. PMID 12543708.
- 25(R)DHCA-CoA [endoplasmic reticulum] + 2 ATP [endoplasmic reticulum] + 2 H2O [endoplasmic reticulum] → 25(R)DHCA-CoA [peroxisome] + 2 ADP [endoplasmic reticulum] + 2 H+ [endoplasmic reticulum] + 2 Pi [endoplasmic reticulum]. MAR01702, no gene assigned. PMID 12543708, 17034878. Closed in the default model.
- chenodeoxycholoyl-CoA [cytosol] ⇌ chenodeoxycholoyl-CoA [peroxisome]. MAR01717, no gene assigned. PMID 10884298, 6469982.
- chenodeoxycholoyl-CoA [cytosol] → chenodeoxycholoyl-CoA [endoplasmic reticulum]. MAR01725, no gene assigned. PMID 10884298, 6469982. Closed in the default model.
- 5beta-cholestan-3alpha,7alpha,12alpha,24(S)-tetrol [cytosol] → 5beta-cholestan-3alpha,7alpha,12alpha,24(S)-tetrol [mitochondria]. MAR01744, no gene assigned. PMID 12543708. Closed in the default model.
- 5beta-cholestan-3alpha,7alpha,24(S)-triol [cytosol] → 5beta-cholestan-3alpha,7alpha,24(S)-triol [mitochondria]. MAR01745, no gene assigned. PMID 12543708. Closed in the default model.
- tetraHCA [mitochondria] → tetraHCA [cytosol]. MAR01752, no gene assigned. PMID 12543708. Closed in the default model.
- 3,7,24THCA [mitochondria] → 3,7,24THCA [cytosol]. MAR01753, no gene assigned. PMID 12543708. Closed in the default model.
- 25(R)TetraHCA-CoA [cytosol] → 25(R)TetraHCA-CoA [peroxisome]. MAR01758, no gene assigned. PMID 12543708. Closed in the default model.
- 3,7,24THCA-CoA [cytosol] → 3,7,24THCA-CoA [peroxisome]. MAR01759, no gene assigned. PMID 12543708. Closed in the default model.
- 27-hydroxycholesterol [cytosol] → 27-hydroxycholesterol [mitochondria]. MAR01764, no gene assigned. Closed in the default model.
- 5beta-cholestane-3alpha,7alpha,12alpha,26-tetrol [cytosol] → 5beta-cholestane-3alpha,7alpha,12alpha,26-tetrol [mitochondria]. MAR01772, no gene assigned. PMID 12543708. Closed in the default model.
- 5beta-cholestane-3alpha,7alpha,26-triol [cytosol] → 5beta-cholestane-3alpha,7alpha,26-triol [mitochondria]. MAR01774, no gene assigned. PMID 12543708. Closed in the default model.
- chenodiol [cytosol] → chenodiol [endoplasmic reticulum]. MAR01854, no gene assigned. PMID 15975683. Closed in the default model.
- 2 ATP [peroxisome] + 2 H2O [peroxisome] + taurocholate [peroxisome] → 2 ADP [peroxisome] + 2 H+ [peroxisome] + 2 Pi [peroxisome] + taurocholate [extracellular]. MAR01857, no gene assigned. PMID 12663868, 14716480, 15209530, 15297262, 1599411, 17416343, 9068608. Closed in the default model.
- Na+ [extracellular] + taurocholate [extracellular] → Na+ [cytosol] + taurocholate [cytosol]. MAR01855, encoded by SLC10A1. PMID 6469982. Closed in the default model.
- taurocholate [extracellular] → taurocholate [cytosol]. Bile Acid Intracellular Transport (EC 6.2.1.5), no gene assigned. Closed in the default model.
- ATP [cytosol] + H2O [cytosol] + taurocholate [extracellular] → ADP [cytosol] + H+ [cytosol] + Pi [cytosol] + taurocholate [cytosol]. Bile Acid Transport by ABCa8, encoded by ABCA8. Closed in the default model.
- 2 ATP [peroxisome] + 2 H2O [peroxisome] + taurochenodeoxycholate [peroxisome] → 2 ADP [peroxisome] + 2 H+ [peroxisome] + 2 Pi [peroxisome] + taurochenodeoxycholate [extracellular]. MAR01861, no gene assigned. PMID 15297262, 17416343. Closed in the default model.
- taurochenodeoxycholate [extracellular] → taurochenodeoxycholate [cytosol]. Bile Acid Intracellular Transport (EC 4.2.1.17), no gene assigned. Closed in the default model.
- taurochenodeoxycholate [peroxisome] ⇌ taurochenodeoxycholate [cytosol]. Bile Acid Intracellular Transport, no gene assigned.
- NADH [mitochondria] + NADP+ [mitochondria] + H+ [inner mitochondria] → H+ [mitochondria] + NAD+ [mitochondria] + NADPH [mitochondria]. MAR04271 (EC 1.6.1.1, 1.6.1.2), encoded by NNT. PMID 10216162, 12223207.
- 1-acylglycerol-chylomicron pool [extracellular] → 1-acylglycerol-chylomicron pool [cytosol]. MAR00004, no gene assigned.

Subsystem: Transport reactions